fatty acid salvage in an organism or community that the file does not name
Subsystem of R_bromii_L263 (cumbof/muODE), a genome-scale metabolic model of an organism or community that the file does not name. It holds 91 reactions and 4 genes.

1. Succinyl-CoA:acetyl-CoA C-acyltransferase (rxn00598_c0), EC 2.3.1.16, 2.3.1.9
   CoA + 3-Oxoadipyl-CoA -> Acetyl-CoA + Succinyl-CoA  (cytosol)
   Genes: NZ_DS480316_1_36

2. acetyl-CoA:propanoyl-CoA 2-C-acetyltransferase (rxn00676_c0), EC 2.3.1.16, 2.3.1.9
   Acetyl-CoA + Propionyl-CoA <-> CoA + 2-Methylacetoacetyl-CoA  (cytosol)
   Genes: NZ_DS480316_1_36

3. butanoyl-CoA:acetyl-CoA C-butanoyltransferase (rxn00874_c0), EC 2.3.1.16, 2.3.1.9
   Acetyl-CoA + Butyryl-CoA <-> CoA + 3-Oxohexanoyl-CoA  (cytosol)
   Genes: NZ_DS480316_1_36

4. (S)-Hydroxyhexanoyl-CoA:NAD+ oxidoreductase (rxn03249_c0), EC 1.1.1.35
   NAD + (S)-Hydroxyhexanoyl-CoA <-> H+ + NADH + 3-Oxohexanoyl-CoA  (cytosol)
   Genes: NZ_DS480316_1_38

5. Octanoyl-CoA:acetyl-CoA C-acyltransferase (rxn02680_c0), EC 2.3.1.16, 2.3.1.9
   Acetyl-CoA + Octanoyl-CoA <-> CoA + 3-Oxodecanoyl-CoA  (cytosol)
   Genes: NZ_DS480316_1_36

6. (S)-Hydroxydecanoyl-CoA:NAD+ oxidoreductase (rxn03244_c0), EC 1.1.1.35
   NAD + (S)-Hydroxydecanoyl-CoA <-> H+ + NADH + 3-Oxodecanoyl-CoA  (cytosol)
   Genes: NZ_DS480316_1_38

7. myristoyl-CoA:acetylCoA C-myristoyltransferase (rxn02804_c0), EC 2.3.1.16, 2.3.1.9
   Acetyl-CoA + Myristoyl-CoA <-> CoA + 3-Oxopalmitoyl-CoA  (cytosol)
   Genes: NZ_DS480316_1_36

8. (S)-3-Hydroxyhexadecanoyl-CoA:NAD+ oxidoreductase (rxn03239_c0), EC 1.1.1.35
   NAD + (S)-3-Hydroxyhexadecanoyl-CoA <-> H+ + NADH + 3-Oxopalmitoyl-CoA  (cytosol)
   Genes: NZ_DS480316_1_38

9. Decanoyl-CoA:acetyl-CoA C-acyltransferase (rxn03243_c0), EC 2.3.1.16, 2.3.1.9
   Acetyl-CoA + Decanoyl-CoA <-> CoA + 3-Oxododecanoyl-CoA  (cytosol)
   Genes: NZ_DS480316_1_36

10. (S)-3-Hydroxydodecanoyl-CoA:NAD+ oxidoreductase (rxn03242_c0), EC 1.1.1.35
   NAD + (S)-3-Hydroxydodecanoyl-CoA <-> H+ + NADH + 3-Oxododecanoyl-CoA  (cytosol)
   Genes: NZ_DS480316_1_38

11. Hexanoyl-CoA:acetyl-CoA C-acyltransferase (rxn03248_c0), EC 2.3.1.16, 2.3.1.9
   Acetyl-CoA + Hexanoyl-CoA <-> CoA + 3-Oxooctanoyl-CoA  (cytosol)
   Genes: NZ_DS480316_1_36

12. (S)-Hydroxyoctanoyl-CoA:NAD+ oxidoreductase (rxn03246_c0), EC 1.1.1.35
   NAD + (S)-Hydroxyoctanoyl-CoA <-> H+ + NADH + 3-Oxooctanoyl-CoA  (cytosol)
   Genes: NZ_DS480316_1_38

13. rxn03796 (rxn03796_c0), EC 2.3.1.16, 2.3.1.9
   CoA + Benzoyl acetyl-CoA <-> H+ + Acetyl-CoA + Benzoyl-CoA  (cytosol)
   Genes: NZ_DS480316_1_36

14. Acyl-CoA:acetyl-CoA C-acyltransferase (rxn05831_c0), EC 2.3.1.16, 2.3.1.9
   Acetyl-CoA + Acyl-CoA <-> CoA + 3-Oxoacyl-CoA  (cytosol)
   Genes: NZ_DS480316_1_36

15. (3S)-3-Hydroxyacyl-CoA:NAD+ oxidoreductase (rxn06037_c0), EC 1.1.1.35
   NAD + (S)-3-Hydroxyacyl-CoA <-> H+ + NADH + 3-Oxoacyl-CoA  (cytosol)
   Genes: NZ_DS480316_1_38

16. Lauroyl-CoA:acetyl-CoA C-acyltransferase (rxn06510_c0), EC 2.3.1.16, 2.3.1.9
   Acetyl-CoA + Lauroyl-CoA <-> CoA + 3-Oxotetradecanoyl-CoA  (cytosol)
   Genes: NZ_DS480316_1_36

17. (S)-3-Hydroxytetradecanoyl-CoA:NAD+ oxidoreductase (rxn06777_c0), EC 1.1.1.35
   H+ + NADH + 3-Oxotetradecanoyl-CoA -> NAD + (S)-3-Hydroxytetradecanoyl-CoA  (cytosol)
   Genes: NZ_DS480316_1_38

18. (S)-3-Hydroxytetradecanoyl-CoA hydro-lyase (rxn03241_c0), EC 4.2.1.74
   (S)-3-Hydroxytetradecanoyl-CoA <-> H2O + (2E)-Tetradecenoyl-CoA  (cytosol)

19. Tetradecanoyl-CoA:(acceptor) 2,3-oxidoreductase (rxn02803_c0), EC 1.3.8.7
   H+ + FAD + Myristoyl-CoA <-> FADH2 + (2E)-Tetradecenoyl-CoA  (cytosol)
   Genes: NZ_DS480316_1_39

20. rxn07681 (rxn07681_c0), EC 2.3.1.16, 2.3.1.9
   Acetyl-CoA + OPC6-CoA <-> CoA + 3-Oxo-OPC8-CoA  (cytosol)
   Genes: NZ_DS480316_1_36

21. rxn07680 (rxn07680_c0), EC 1.1.1.35
   NAD + 3-Hydroxy-OPC8-CoA <-> H+ + NADH + 3-Oxo-OPC8-CoA  (cytosol)
   Genes: NZ_DS480316_1_38

22. rxn07685 (rxn07685_c0), EC 2.3.1.16, 2.3.1.9
   Acetyl-CoA + OPC4-CoA <-> CoA + 3-Oxo-OPC6-CoA  (cytosol)
   Genes: NZ_DS480316_1_36

23. rxn07684 (rxn07684_c0), EC 1.1.1.35
   NAD + 3-Hydroxy-OPC6-CoA <-> H+ + NADH + 3-Oxo-OPC6-CoA  (cytosol)
   Genes: NZ_DS480316_1_38

24. rxn07689 (rxn07689_c0), EC 2.3.1.16, 2.3.1.9
   Acetyl-CoA + (+)-7-Isojasmonic acid CoA <-> CoA + 3-Oxo-OPC4-CoA  (cytosol)
   Genes: NZ_DS480316_1_36

25. rxn07688 (rxn07688_c0), EC 1.1.1.35
   NAD + 3-Hydroxy-OPC4-CoA <-> H+ + NADH + 3-Oxo-OPC4-CoA  (cytosol)
   Genes: NZ_DS480316_1_38

26. rxn07727 (rxn07727_c0), EC 2.3.1.16, 2.3.1.9
   Acetyl-CoA + (4Z,7Z,10Z,13Z,16Z,19Z)-Docosahexaenoyl-CoA <-> CoA + (6Z,9Z,12Z,15Z,18Z,21Z)-3-Oxotetracosahexa-6,9,12,15,18,21-enoyl-CoA  (cytosol)
   Genes: NZ_DS480316_1_36

27. rxn07743 (rxn07743_c0), EC 2.3.1.16, 2.3.1.9
   Acetyl-CoA + (4Z,7Z,10Z,13Z,16Z)-Docosapentaenoyl-CoA <-> CoA + (6Z,9Z,12Z,15Z,18Z)-3-Oxotetracosapenta-6,9,12,15,18-enoyl-CoA  (cytosol)
   Genes: NZ_DS480316_1_36

28. 7-methyl-3-oxo-6-octenoyl-CoA:acetyl-CoA C-acyltransferase (rxn07880_c0), EC 2.3.1.16, 2.3.1.9
   CoA + 7-Methyl-3-oxo-6-octenoyl-CoA <-> Acetyl-CoA + 5-Methylhex-4-enoyl-CoA  (cytosol)
   Genes: NZ_DS480316_1_36

29. 3-methylcrotonyl-CoA:acetyl-CoA C-acyltransferase (rxn07884_c0), EC 2.3.1.16, 2.3.1.9
   CoA + 5-Methyl-3-oxo-4-hexenoyl-CoA <-> H+ + Acetyl-CoA + Dimethylacryloyl-CoA  (cytosol)
   Genes: NZ_DS480316_1_36

30. Butanoate:CoA ligase (AMP-forming) (rxn00873_c0), EC 6.2.1.2, 6.2.1.3
   ATP + CoA + Butyrate -> PPi + H+ + AMP + Butyryl-CoA  (cytosol)
   Genes: NZ_DS480320_1_31

31. Palmitate:CoA ligase (AMP-forming) (rxn00947_c0), EC 6.2.1.2, 6.2.1.3
   ATP + CoA + Palmitate -> PPi + H+ + AMP + Palmitoyl-CoA  (cytosol)
   Genes: NZ_DS480320_1_31

32. Palmitoyl-CoA:oxygen 2-oxidoreductase (rxn00946_c0), EC 1.3.8.7
   H+ + FAD + Palmitoyl-CoA -> FADH2 + (2E)-Hexadecenoyl-CoA  (cytosol)
   Genes: NZ_DS480316_1_39

33. (S)-3-Hydroxyhexadecanoyl-CoA hydro-lyase (rxn03240_c0), EC 4.2.1.74
   (S)-3-Hydroxyhexadecanoyl-CoA <-> H2O + (2E)-Hexadecenoyl-CoA  (cytosol)

34. (S)-3-Hydroxybutanoyl-CoA:NAD+ oxidoreductase (rxn01451_c0), EC 1.1.1.35
   NAD + (S)-3-Hydroxybutyryl-CoA <-> H+ + NADH + Acetoacetyl-CoA  (cytosol)
   Genes: NZ_DS480316_1_38

35. 3-Methylbutanoyl-CoA:(acceptor) 2,3-oxidoreductase (rxn02866_c0), EC 1.3.8.4
   H+ + FAD + Isovaleryl-CoA -> FADH2 + Dimethylacryloyl-CoA  (cytosol)
   Genes: NZ_DS480316_1_39

36. (S)-3-Hydroxydodecanoyl-CoA hydro-lyase (rxn02911_c0), EC 4.2.1.74
   (S)-3-Hydroxydodecanoyl-CoA <-> H2O + (2E)-Dodecenoyl-CoA  (cytosol)

37. Lauroyl-CoA:(acceptor) 2,3-oxidoreductase (rxn02720_c0), EC 1.3.8.7
   H+ + FAD + Lauroyl-CoA <-> FADH2 + (2E)-Dodecenoyl-CoA  (cytosol)
   Genes: NZ_DS480316_1_39

38. (S)-Hydroxydecanoyl-CoA hydro-lyase (rxn03245_c0), EC 4.2.1.74
   (S)-Hydroxydecanoyl-CoA <-> H2O + (2E)-Decenoyl-CoA  (cytosol)

39. Decanoyl-CoA:(acceptor) 2,3-oxidoreductase (rxn03253_c0), EC 1.3.8.7
   H+ + FAD + Decanoyl-CoA <-> FADH2 + (2E)-Decenoyl-CoA  (cytosol)
   Genes: NZ_DS480316_1_39

40. (S)-Hydroxyoctanoyl-CoA hydro-lyase (rxn03247_c0), EC 4.2.1.74
   (S)-Hydroxyoctanoyl-CoA <-> H2O + (2E)-Octenoyl-CoA  (cytosol)

41. Octanoyl-CoA:oxygen 2-oxidoreductase (rxn02679_c0), EC 1.3.8.7
   H+ + FAD + Octanoyl-CoA <-> FADH2 + (2E)-Octenoyl-CoA  (cytosol)
   Genes: NZ_DS480316_1_39

42. (S)-Hydroxyhexanoyl-CoA hydro-lyase (rxn03250_c0), EC 4.2.1.74
   (S)-Hydroxyhexanoyl-CoA <-> H2O + (2E)-Hexenoyl-CoA  (cytosol)

43. Hexanoyl-CoA:(acceptor) 2,3-oxidoreductase (rxn03251_c0), EC 1.3.8.1
   H+ + FAD + Hexanoyl-CoA <-> FADH2 + (2E)-Hexenoyl-CoA  (cytosol)
   Genes: NZ_DS480316_1_39

44. 3alpha,7alpha,24-trihydroxy-5beta-cholestanoyl-CoA:NAD+ oxidoreductase (rxn03287_c0), EC 1.1.1.35
   NAD + 3alpha,7alpha,24-Trihydroxy-5beta-cholestanoyl-CoA <-> H+ + NADH + 3alpha,7alpha-Dihydroxy-5beta-24-oxocholestanoyl-CoA  (cytosol)
   Genes: NZ_DS480316_1_38

45. acetyl-CoA C-acyltransferase, putative / 3-ketoacyl-CoA thiolase, putative (rxn03288_c0), EC 2.3.1.16, 2.3.1.9
   CoA + 3alpha,7alpha-Dihydroxy-5beta-24-oxocholestanoyl-CoA -> Propionyl-CoA + Chenodeoxyglycocholoyl-CoA  (cytosol)
   Genes: NZ_DS480316_1_36

46. Propanoyl-CoA:(acceptor) 2,3-oxidoreductase (rxn00673_c0), EC 1.3.8.1
   2 H+ + FAD + Propionyl-CoA -> Acrylyl-CoA + FADH2  (cytosol)
   Genes: NZ_DS480316_1_39

47. Propanoyl-CoA:(acceptor) 2,3-oxidoreductase (rxn06691_c0), EC 1.3.8.7
   2 H+ + Propionyl-CoA + Electron-transferring flavoprotein -> Acrylyl-CoA + Reduced electron-transferring flavoprotein  (cytosol)
   Genes: NZ_DS480316_1_39

48. 3alpha,7alpha,12alpha,24-tetrahydroxy-5beta-cholestanoyl-CoA:NAD+ oxidoreductase (rxn03289_c0), EC 1.1.1.35
   NAD + 3alpha,7alpha,12alpha,24-Tetrahydroxy-5beta-cholestanoyl-CoA <-> H+ + NADH + 3alpha,7alpha,12alpha-Trihydroxy-5beta-24-oxocholestanoyl-CoA  (cytosol)
   Genes: NZ_DS480316_1_38

49. 3alpha,7alpha,12alpha,24-tetrahydroxy-5beta-cholestanoyl-CoA:NAD+ oxidoreductase (rxn15495_c0), EC 1.1.1.35
   NAD + (24R,25R)-3alpha,7alpha,12alpha,24-Tetrahydroxy-5beta-cholestan-26- oyl-CoA <-> H+ + NADH + 3alpha,7alpha,12alpha-Trihydroxy-5beta-24-oxocholestanoyl-CoA  (cytosol)
   Genes: NZ_DS480316_1_38

50. (3S)-3-Hydroxyacyl-CoA:NAD+ oxidoreductase (rxn03860_c0), EC 1.1.1.35
   NAD + (Hydroxymethylphenyl)succinyl-CoA <-> H+ + NADH + Benzoylsuccinyl-CoA  (cytosol)
   Genes: NZ_DS480316_1_38

51. (S)-3-hydroxyacyl-CoA:NAD+ oxidoreductase (rxn04750_c0), EC 1.1.1.35
   H+ + NADH + 3-Oxoadipyl-CoA -> NAD + (3S)-3-Hydroxyadipyl-CoA  (cytosol)
   Genes: NZ_DS480316_1_38

52. FACOAL140(ISO) (rxn05247_c0), EC 6.2.1.2, 6.2.1.3
   ATP + CoA + fa1 -> PPi + AMP + fa1coa  (cytosol)
   Genes: NZ_DS480320_1_31

53. FACOAL150(anteiso) (rxn05248_c0), EC 6.2.1.2, 6.2.1.3
   ATP + CoA + fa4 -> PPi + AMP + fa4coa  (cytosol)
   Genes: NZ_DS480320_1_31

54. FACOAL150(ISO) (rxn05249_c0), EC 6.2.1.2, 6.2.1.3
   ATP + CoA + fa3 -> PPi + AMP + fa3coa  (cytosol)
   Genes: NZ_DS480320_1_31

55. FACOAL160(ISO) (rxn05250_c0), EC 6.2.1.2, 6.2.1.3
   ATP + CoA + fa6 -> PPi + AMP + fa6coa  (cytosol)
   Genes: NZ_DS480320_1_31

56. FACOAL170(anteiso) (rxn05251_c0), EC 6.2.1.2, 6.2.1.3
   ATP + CoA + fa12 -> PPi + AMP + fa12coa  (cytosol)
   Genes: NZ_DS480320_1_31

57. FACOAL170(ISO) (rxn05252_c0), EC 6.2.1.2, 6.2.1.3
   ATP + CoA + fa11 -> PPi + AMP + fa11coa  (cytosol)
   Genes: NZ_DS480320_1_31

58. acyl-coenzyme A ligase (rxn05736_c0), EC 6.2.1.2, 6.2.1.3
   ATP + CoA + Myristic acid -> PPi + H+ + AMP + Myristoyl-CoA  (cytosol)
   Genes: NZ_DS480320_1_31

59. (3S)-3-Hydroxyacyl-CoA hydro-lyase (rxn06216_c0), EC 4.2.1.74
   (S)-3-Hydroxyacyl-CoA <-> H2O + trans-2-Enoyl-CoA  (cytosol)

60. rxn07679 (rxn07679_c0), EC 4.2.1.74
   3-Hydroxy-OPC8-CoA <-> H2O + trans-2-Enoyl-OPC8-CoA  (cytosol)

61. rxn07683 (rxn07683_c0), EC 4.2.1.74
   3-Hydroxy-OPC6-CoA <-> H2O + trans-2-Enoyl-OPC6-CoA  (cytosol)

62. rxn07687 (rxn07687_c0), EC 4.2.1.74
   3-Hydroxy-OPC4-CoA <-> H2O + trans-2-Enoyl-OPC4-CoA  (cytosol)

63. 3-hydroxy-5-methylhex-4-enoyl-CoA:NAD+ oxidoreductase (rxn07883_c0), EC 1.1.1.35
   NAD + 3-Hydroxy-5-methylhex-4-enoyl-CoA <-> H+ + NADH + 5-Methyl-3-oxo-4-hexenoyl-CoA  (cytosol)
   Genes: NZ_DS480316_1_38

64. fatty-acid-CoA ligase (decanoate transport via vectoral Co-A coupling) (rxn08448_c0), EC 6.2.1.2, 6.2.1.3
   ATP [cytosol] + CoA [cytosol] + H+ [extracellular space] + Decanoate [extracellular space] -> PPi [cytosol] + 2 H+ [cytosol] + AMP [cytosol] + Decanoyl-CoA [cytosol]
   Genes: NZ_DS480320_1_31

65. fatty-acid-CoA ligase (dodecanoate transport via vectoral Co-A coupling) (rxn08449_c0), EC 6.2.1.2, 6.2.1.3
   ATP [cytosol] + CoA [cytosol] + H+ [extracellular space] + ddca [extracellular space] -> PPi [cytosol] + 2 H+ [cytosol] + AMP [cytosol] + Lauroyl-CoA [cytosol]
   Genes: NZ_DS480320_1_31

66. fatty-acid-CoA ligase (tetradecanoate transport via vectoral Co-A coupling) (rxn08450_c0), EC 6.2.1.2, 6.2.1.3
   ATP [cytosol] + CoA [cytosol] + H+ [extracellular space] + Myristic acid [extracellular space] -> PPi [cytosol] + 2 H+ [cytosol] + AMP [cytosol] + Myristoyl-CoA [cytosol]
   Genes: NZ_DS480320_1_31

67. fatty-acid-CoA ligase (tetradecenoate transport via vectoral Co-A coupling) (rxn08451_c0), EC 6.2.1.2, 6.2.1.3
   ATP [cytosol] + CoA [cytosol] + H+ [extracellular space] + tetradecenoate [extracellular space] -> PPi [cytosol] + H+ [cytosol] + AMP [cytosol] + Tetradecenoyl-CoA [cytosol]
   Genes: NZ_DS480320_1_31

68. fatty-acid-CoA ligase (hexadecanoate transport via vectoral Co-A coupling) (rxn08452_c0), EC 6.2.1.2, 6.2.1.3
   ATP [cytosol] + CoA [cytosol] + H+ [extracellular space] + Palmitate [extracellular space] -> PPi [cytosol] + 2 H+ [cytosol] + AMP [cytosol] + Palmitoyl-CoA [cytosol]
   Genes: NZ_DS480320_1_31

69. fatty-acid-CoA ligase (hexadecenoate transport via vectoral Co-A coupling) (rxn08453_c0), EC 6.2.1.2, 6.2.1.3
   ATP [cytosol] + CoA [cytosol] + H+ [extracellular space] + hexadecenoate [extracellular space] -> PPi [cytosol] + H+ [cytosol] + AMP [cytosol] + Hexadecenoyl-CoA [cytosol]
   Genes: NZ_DS480320_1_31

70. fatty-acid-CoA ligase (octadecanoate transport via vectoral Co-A coupling) (rxn08454_c0), EC 6.2.1.2, 6.2.1.3
   ATP [cytosol] + CoA [cytosol] + H+ [extracellular space] + ocdca [extracellular space] -> PPi [cytosol] + 2 H+ [cytosol] + AMP [cytosol] + strcoa [cytosol]
   Genes: NZ_DS480320_1_31

71. acyl-CoA dehydrogenase (octadecanoyl-CoA) (rxn08053_c0), EC 1.3.8.7
   2 H+ + FAD + strcoa -> FADH2 + (2E)-Octadecenoyl-CoA  (cytosol)
   Genes: NZ_DS480316_1_39

72. fatty-acid-CoA ligase (octadecenoate transport via vectoral Co-A coupling) (rxn08455_c0), EC 6.2.1.2, 6.2.1.3
   ATP [cytosol] + CoA [cytosol] + H+ [extracellular space] + octadecenoate [extracellular space] -> PPi [cytosol] + H+ [cytosol] + AMP [cytosol] + Octadecenoyl-CoA [cytosol]
   Genes: NZ_DS480320_1_31

73. fatty-acid-CoA ligase (hexanoate transport via vectoral Co-A coupling) (rxn08456_c0), EC 6.2.1.2, 6.2.1.3
   ATP [cytosol] + CoA [cytosol] + H+ [extracellular space] + Hexanoate [extracellular space] -> PPi [cytosol] + 2 H+ [cytosol] + AMP [cytosol] + Hexanoyl-CoA [cytosol]
   Genes: NZ_DS480320_1_31

74. fatty-acid-CoA ligase (octanoate transport via vectoral Co-A coupling) (rxn08457_c0), EC 6.2.1.2, 6.2.1.3
   ATP [cytosol] + CoA [cytosol] + H+ [extracellular space] + octanoate [extracellular space] -> PPi [cytosol] + 2 H+ [cytosol] + AMP [cytosol] + Octanoyl-CoA [cytosol]
   Genes: NZ_DS480320_1_31

75. 3-hydroxyacyl-CoA dehydrogenase (3-oxooctadecanoyl-CoA) (rxn08700_c0), EC 1.1.1.35
   NAD + (S)-3-Hydroxyoctadecanoyl-CoA -> H+ + NADH + 3-Oxostearoyl-CoA  (cytosol)
   Genes: NZ_DS480316_1_38

76. 3-ketoacyl-CoA thiolase (rxn08767_c0), EC 2.3.1.16, 2.3.1.9
   CoA + 3-Oxostearoyl-CoA -> H+ + Acetyl-CoA + Palmitoyl-CoA  (cytosol)
   Genes: NZ_DS480316_1_36

77. octanoyl-CoA ligase (rxn09444_c0), EC 6.2.1.2, 6.2.1.3
   ATP + CoA + octanoate -> PPi + H+ + AMP + Octanoyl-CoA  (cytosol)
   Genes: NZ_DS480320_1_31

78. fatty-acid--CoA ligase (octadecynoate) (rxn09447_c0), EC 6.2.1.2, 6.2.1.3
   ATP + CoA + octadecynoate -> PPi + AMP + Octadecynoyl-CoA  (cytosol)
   Genes: NZ_DS480320_1_31

79. acyl-coenzyme A ligase (rxn09449_c0), EC 6.2.1.2, 6.2.1.3
   ATP + CoA + ocdca -> PPi + H+ + AMP + strcoa  (cytosol)
   Genes: NZ_DS480320_1_31

80. acyl-coenzyme A ligase (rxn09452_c0), EC 6.2.1.2, 6.2.1.3
   ATP + CoA + ddca -> PPi + H+ + AMP + Lauroyl-CoA  (cytosol)
   Genes: NZ_DS480320_1_31

81. fatty-acid--CoA ligase (decanoate), peroxisomal (rxn09453_c0), EC 6.2.1.2, 6.2.1.3
   ATP + CoA + Decanoate -> PPi + H+ + AMP + Decanoyl-CoA  (cytosol)
   Genes: NZ_DS480320_1_31

82. fatty-acid--CoA ligase (Iso-C16:1) (rxn10019_c0), EC 6.2.1.2, 6.2.1.3
   ATP + CoA + Fatty acid (Iso-C16:1) <-> PPi + H+ + AMP + Iso-C16:1 CoA  (cytosol)
   Genes: NZ_DS480320_1_31

83. fatty-acid--CoA ligase (anteiso-C17:1) (rxn10020_c0), EC 6.2.1.2, 6.2.1.3
   ATP + CoA + Fatty acid (Anteiso-C17:1) <-> PPi + H+ + AMP + Anteiso-C17:1 CoA  (cytosol)
   Genes: NZ_DS480320_1_31

84. fatty-acid--CoA ligase (Iso-C17:1) (rxn10021_c0), EC 6.2.1.2, 6.2.1.3
   ATP + CoA + Fatty acid (Iso-C17:1) <-> PPi + H+ + AMP + Iso-C17:1 CoA  (cytosol)
   Genes: NZ_DS480320_1_31

85. fatty-acid--CoA ligase (Iso-C14:0) (rxn10404_c0), EC 6.2.1.2, 6.2.1.3
   ATP + CoA + fa1 -> PPi + AMP + Iso-C14:0 CoA  (cytosol)
   Genes: NZ_DS480320_1_31

86. fatty-acid--CoA ligase (anteiso-C15:0) (rxn10405_c0), EC 6.2.1.2, 6.2.1.3
   ATP + CoA + fa4 -> PPi + AMP + Anteiso-C15:0 CoA  (cytosol)
   Genes: NZ_DS480320_1_31

87. fatty-acid--CoA ligase (Iso-C15:0) (rxn10406_c0), EC 6.2.1.2, 6.2.1.3
   ATP + CoA + fa3 -> PPi + AMP + Iso-C15:0 CoA  (cytosol)
   Genes: NZ_DS480320_1_31

88. fatty-acid--CoA ligase (Iso-C16:0) (rxn10407_c0), EC 6.2.1.2, 6.2.1.3
   ATP + CoA + fa6 -> PPi + AMP + Iso-C16:0 CoA  (cytosol)
   Genes: NZ_DS480320_1_31

89. fatty-acid--CoA ligase (Iso-C17:0) (rxn10409_c0), EC 6.2.1.2, 6.2.1.3
   ATP + CoA + fa11 -> PPi + AMP + Iso-C17:0 CoA  (cytosol)
   Genes: NZ_DS480320_1_31

90. acyl coa transferase (c18:1(c9)) (rxn12282_c0), EC 6.2.1.2, 6.2.1.3
   ATP + CoA + Oleate -> PPi + H+ + AMP + cis-octadec-9-enoyl-coa  (cytosol)
   Genes: NZ_DS480320_1_31

91. 3-Hydroxy-2-methylpropanoate:NAD+ oxidoreductase (rxn15510_c0), EC 1.1.1.35
   NAD + (2R)-3-hydroxy-2-methylpropanoate <-> H+ + NADH + (2S)-2-methyl-3-oxopropanoate  (cytosol)
   Genes: NZ_DS480316_1_38

Genes: NZ_DS480316_1_36, NZ_DS480316_1_39, NZ_DS480320_1_31, NZ_DS480316_1_38